AGORA2 Roseburia inulinivorans DSM 16841: Drug metabolism
Organism: Roseburia inulinivorans DSM 16841
5 reactions and 4 genes.

- Chloramphenicol + proton + Nicotinamide adenine dinucleotide phosphate - reduced ⇌ Water + Nicotinamide adenine dinucleotide phosphate + Nitrosochloramphenicol in the cytosol. Chloramphenicol Microbiota nitroreduction, encoded by 622312.4.1048.peg or 622312.4.791.peg.
- Clonazepam + 3 proton + 3 Nicotinamide adenine dinucleotide phosphate - reduced ⇌ 7-Aminoclonazepam + 2 Water + 3 Nicotinamide adenine dinucleotide phosphate in the cytosol. Clonazepam Microbiota nitroreduction, encoded by 622312.4.1048.peg or 622312.4.791.peg.
- Gemcitabine + Water + proton → 2,2-Difluorodeoxyuridine + Ammonium in the cytosol. Cytidine Deaminase (Gemcitabine), encoded by 622312.4.3432.peg.
- Water + Lactulose → D-Fructose + D-Galactose in the extracellular space. B-Galactosidase (Lactulose), Extracellular, encoded by 622312.4.1106_8.peg.
- 3 proton + 3 Nicotinamide adenine dinucleotide phosphate - reduced + Nitrazepam, Benzalin, Neozepam ⇌ 7-Amino Nitrozepam + 2 Water + 3 Nicotinamide adenine dinucleotide phosphate in the cytosol. Nitrazepam Microbiota nitroreduction, encoded by 622312.4.1048.peg or 622312.4.791.peg.